Glycerolipid metabolism in [Ruminococcus] lactaris
Subsystem of 46228.9 (emmamglass/ProbioticsAndWomensHealth), a genome-scale metabolic model of [Ruminococcus] lactaris. It holds 11 reactions and 14 genes.
The model file names no subsystems; reactions are grouped by the subsystem or pathway that their identifiers have in BiGG, VMH, KEGG or MetaCyc, so a group may be only a fragment of its pathway.
Gene identifiers with a prefix, such as pjd:Pjdr2_3202, appear to be sequence matches in KEGG and can belong to other species.

1. Digalactosyl-diacylglycerol galactohydrolase, EC 3.2.1.22
   2,3-Di-O-acyl-1-O-(6-O-alpha-D-galactosyl-beta-D-galactosyl)-D- glycerol + H2O <=> MGDG + alpha-D-Galactose  (cytosol)
   Genes: pjd:Pjdr2_3202 or rto:RTO_25230

2. D-Glyceraldehyde:Nad+ Oxidoreductase, EC 1.2.1.3
   D-Glyceraldehyde + H2O + NAD => NADH + 2 H+ + Glycerate  (cytosol)
   Genes: aarg:Aargi30884_10040

3. Triacylglycerol acylhydrolase, EC 3.1.1.3
   Triglyceride + H2O <=> 1,2-Diacyl-sn-glycerol + H+ + Fatty acid  (cytosol)
   Genes: sini:GT972_06020

4. Glycerol:Nad+ 2-Oxidoreductase, EC 1.1.1.6
   NAD + Glycerol <=> Glycerone + NADH + H+  (cytosol)
   Genes: aar:Acear_1494

5. Phosphatidylglycerol:Membrane-Derived-Oligosaccharide-D-Glucose Glycerophosphotransferase, EC 2.7.8.20
   Diglucosyl-diacylglycerol + Phosphatidylglycerol <=> Glycerophosphoglycoglycerolipid + 1,2-Diacyl-sn-glycerol  (cytosol)
   Genes: exm:U719_15050 or fpp:FPB0191_02037

6. UDPglucose:1,2-diacylglycerol 3-D-glucosyltransferase, EC 2.4.1.157, 2.4.1.336
   UDP-glucose + 1,2-Diacyl-sn-glycerol <=> Glcbeta1->3acyl2Gro + UDP  (cytosol)
   Genes: rgn:RGna_05950

7. Diglucosyl diacylglycerol synthase, EC 2.4.1.-, 2.4.1.315
   Glcbeta1->3acyl2Gro + UDP-glucose <=> Diglucosyl-diacylglycerol + UDP  (cytosol)
   Genes: rgn:RGna_05950

8. ATP:1,2-diacylglycerol 3-phosphotransferase, EC 2.7.1.107
   ATP + 1,2-Diacyl-sn-glycerol <=> ADP + H+ + 1,2-diacyl-sn-glycerol 3-phosphate  (cytosol)
   Genes: cct:CC1_18230 or bcoh:BC6307_19020 or rgn:RGna_08720 or apr:Apre_0330

9. Diacylglycerol Acylhydrolase, EC 3.1.1.3, 3.1.1.79
   H2O + 1,2-Diacyl-sn-glycerol <=> Carboxylic acid + H+ + Glyceride  (cytosol)
   Genes: sini:GT972_06020

10. Monoacylglycerol Acylhydrolase, EC 3.1.1.23, 3.1.1.79
   Glyceride + H2O <=> Carboxylic acid + H+ + Glycerol  (cytosol)
   Genes: req:REQ_42200

11. ATP:glycerol 3-phosphotransferase, EC 2.7.1.30
   ATP + Glycerol <=> ADP + H+ + Glycerol-3-phosphate  (cytosol)
   Genes: rix:RO1_00770